One subsystem of 28035.9 (emmamglass/PATHGENN), a genome-scale metabolic model of Staphylococcus lugdunensis: 11 reactions and 13 genes.
The model file names no subsystems; reactions are grouped by the subsystem or pathway that their identifiers have in BiGG, VMH, KEGG or MetaCyc, so a group may be only a fragment of its pathway.
Gene identifiers with a prefix, such as slg:SLGD_00497, appear to be sequence matches in KEGG and can belong to other species.

reaction | equation | compartment | EC | gene rule | PMID
glycine oxidase | Glycine => Iminoglycine + 2 H+ | cytosol | 1.4.3.19 | slg:SLGD_00497 | -
Hydroxyethylthiazole Kinase | 4-Methyl-5--2-hydroxyethyl-thiazole + ATP <=> 4-Methyl-5--2-phosphoethyl-thiazole + ADP + H+ | cytosol | 2.7.1.50 | slg:SLGD_00930 | -
Tmp-Ppase | 4-Amino-2-methyl-5-diphosphomethylpyrimidine + H+ + 4-Methyl-5--2-phosphoethyl-thiazole <=> PPi + Thiamine phosphate | cytosol | 2.5.1.3 | slg:SLGD_00931 | -
Rxnqt-4191.D | Thiamine phosphate + H2O => Thiamin + Phosphate + H+ | cytosol | 3.1.3.-, 3.1.3.100, 3.1.3.2 | leo:AMK43_06765 or slg:SLGD_00339 or psuu:Psuf_007680 or slg:SLGD_01685 or llm:llmg_1854 | -
Thiamine Pyrophosphokinase | ATP + Thiamin <=> AMP + TPP + H+ | cytosol | 2.7.6.2 | slg:SLGD_01683 | -
Thiamin Diphosphate Phosphohydrolase | TPP + H2O <=> Phosphate + H+ + Thiamine phosphate | cytosol | 3.6.1.15 | leo:AMK43_06765 or psuu:Psuf_007680 or slg:SLGD_01685 | -
ATP:thiamine phosphotransferase | ADP + Thiamine phosphate => ATP + Thiamin | cytosol | 2.7.1.89 | hpaz:K756_01405 | -
2-(2-carboxy-4-methylthiazol-5-yl)ethyl phosphate isomerase | (2R,5Z)-4-methyl-5-[2-(phosphonatooxy)ethylidene]-2,5-dihydro-1,3-thiazole-2-carboxylate => 2-(2-Carboxy-4-methylthiazol-5-yl)ethyl phosphate | cytosol | 5.3.99.10 | slg:SLGD_00498 | -
Hydroxymethylpyrimidine Kinase (Phosphorylating) | Toxopyrimidine + ATP <=> ADP + H+ + 4-Amino-5-phosphomethyl-2-methylpyrimidine | cytosol | 2.7.1.49 | slg:SLGD_00929 | -
Hydroxymethylpyrimidine Phosphokinase | 4-Amino-5-phosphomethyl-2-methylpyrimidine + ATP <=> ADP + 4-Amino-2-methyl-5-diphosphomethylpyrimidine | cytosol | 2.7.4.7 | slg:SLGD_00929 | -
Thiamin Hydrolase | Toxopyrimidine + 4-Methyl-5--2-hydroxyethyl-thiazole => H2O + Thiamin | cytosol | 3.5.99.2 | slg:SLGD_00928 | -

Genes: leo:AMK43_06765, slg:SLGD_00339, psuu:Psuf_007680, slg:SLGD_01685, llm:llmg_1854, slg:SLGD_00497, hpaz:K756_01405, slg:SLGD_00930, slg:SLGD_01683, slg:SLGD_00931, slg:SLGD_00498, slg:SLGD_00929, slg:SLGD_00928

Subsystem: Thiamine metabolism